Riboflavin metabolism in Solidesulfovibrio magneticus RS-1
Subsystem of KBase model GCF_000010665.1, a genome-scale metabolic model of Solidesulfovibrio magneticus RS-1. It holds 9 reactions and 6 genes.
The model file names no subsystems; reactions are grouped by the subsystem or pathway that their identifiers have in BiGG, VMH, KEGG or MetaCyc, so a group may be only a fragment of its pathway.

reaction | equation | compartment | EC | gene rule | PMID
rxn05040_c0: D-ribulose 5-phosphate formate-lyase (L-3,4-dihydroxybutan-2-one 4-phosphate-forming) | D-Ribulose5-phosphate → Formate + H+ + 3-4-dihydroxy-2-butanone4-phosphate | cytosol | 4.1.99.12 | DMR_RS02135 and DMR_RS16690 | -
rxn03080_c0: 5-amino-6-(D-ribitylamino)uracil butanedionetransferase | 4--1-D-Ribitylamino-5-aminouracil + 3-4-dihydroxy-2-butanone4-phosphate ⇌ 2 H2O + Phosphate + H+ + 6-7-Dimethyl-8--1-D-ribityllumazine | cytosol | 2.5.1.78 | DMR_RS02130 | -
rxn00048_c0: 6,7-Dimethyl-8-(1-D-ribityl)lumazine:6,7-dimethyl-8-(1-D-ribityl)lumazine 2,3-butanediyltransferase | H+ + 2 6-7-Dimethyl-8--1-D-ribityllumazine → Riboflavin + 4--1-D-Ribitylamino-5-aminouracil | cytosol | 2.5.1.9 | DMR_RS02155 | -
rxn00392_c0: ATP:riboflavin 5'-phosphotransferase | ATP + Riboflavin ⇌ ADP + FMN + H+ | cytosol | 2.7.1.26 | DMR_RS02915 | -
rxn00122_c0: ATP:FMN adenylyltransferase | ATP + FMN → PPi + FAD | cytosol | 2.7.7.2 | DMR_RS02915 | -
rxn00300_c0: GTP 7,8-8,9-dihydrolase (diphosphate-forming) | 3 H2O + GTP → PPi + Formate + 3 H+ + 2,5-Diamino-6-(5'-phosphoribosylamino)-4-pyrimidineone | cytosol | 3.5.4.25 | DMR_RS02135 | -
rxn02475_c0: 2,5-Diamino-6-hydroxy-4-(5-phosphoribosylamino)-pyrimidine 2-aminohydrolase | H2O + H+ + 2,5-Diamino-6-(5'-phosphoribosylamino)-4-pyrimidineone → NH3 + 5-Amino-6--5-phosphoribosylaminouracil | cytosol | 3.5.4.26 | DMR_RS02635 | -
rxn02474_c0: 5-amino-6-(5-phosphoribitylamino)uracil:NADP+ 1'-oxidoreductase | NADP + 5-Amino-6--5-phosphoribitylaminouracil ⇌ NADPH + H+ + 5-Amino-6--5-phosphoribosylaminouracil | cytosol | 1.1.1.193 | DMR_RS02635 | -
rxn05039_c0: pyrimidine phosphatase | H2O + 5-Amino-6--5-phosphoribitylaminouracil → Phosphate + 4--1-D-Ribitylamino-5-aminouracil | cytosol | 3.1.3.-, 3.1.3.104 | - | -